Peptide metabolism in Lactococcus garvieae ATCC 49156
Subsystem of AGORA 1.03 Lactococcus garvieae ATCC 49156, a genome-scale metabolic model of Lactococcus garvieae ATCC 49156. It holds 18 reactions and 3 genes.

1. Hydrolysis of L-alanyl-L-aspartate
   L-alanyl-L-aspartate + H2O <-> L-alanine + L-aspartate(1-)  (cytosol)
   Genes: g.26658.CDS.1555 or g.26658.CDS.1534 or g.26658.CDS.553 or g.26658.CDS.553

2. Hydrolysis of L-alanyl-L-glutamine
   L-alanyl-L-glutamine + H2O <-> L-alanine + L-glutamine  (cytosol)
   Genes: g.26658.CDS.1555 or g.26658.CDS.1534 or g.26658.CDS.553 or g.26658.CDS.553

3. Hydrolysis of L-alanyl-L-glutamate
   L-alanyl-L-glutamate + H2O <-> L-alanine + L-glutamate(1-)  (cytosol)
   Genes: g.26658.CDS.1555 or g.26658.CDS.1534 or g.26658.CDS.553 or g.26658.CDS.553

4. Hydrolysis of L-alanylglycine
   L-alanylglycine + H2O <-> L-alanine + Glycine  (cytosol)
   Genes: g.26658.CDS.1555 or g.26658.CDS.1534 or g.26658.CDS.553 or g.26658.CDS.553

5. Hydrolysis of L-alanyl-L-histidine
   L-alanyl-L-histidine + H2O <-> L-alanine + L-histidine  (cytosol)
   Genes: g.26658.CDS.1555 or g.26658.CDS.1534 or g.26658.CDS.553 or g.26658.CDS.553

6. Hydrolysis of L-alanyl-L-leucine
   L-alanyl-L-leucine + H2O <-> L-alanine + L-leucine  (cytosol)
   Genes: g.26658.CDS.1555 or g.26658.CDS.1534 or g.26658.CDS.553 or g.26658.CDS.553

7. Hydrolysis of L-alanyl-L-threonine
   L-alanyl-L-threonine + H2O <-> L-alanine + L-threonine  (cytosol)
   Genes: g.26658.CDS.1555 or g.26658.CDS.1534 or g.26658.CDS.553 or g.26658.CDS.553

8. Hydrolysis of L-methionyl-L-alanine
   H2O + L-methionyl-L-alanine <-> L-alanine + L-methionine  (cytosol)
   Genes: g.26658.CDS.1555 or g.26658.CDS.1534 or g.26658.CDS.553 or g.26658.CDS.553

9. Hydrolysis of Glycyl-L-methionine
   Glycyl-L-methionine + H2O <-> Glycine + L-methionine  (cytosol)
   Genes: g.26658.CDS.1555 or g.26658.CDS.1534 or g.26658.CDS.553 or g.26658.CDS.553

10. Hydrolysis of Glycyl-L-asparagine
   Glycyl-L-asparagine + H2O <-> L-asparagine + Glycine  (cytosol)
   Genes: g.26658.CDS.1555 or g.26658.CDS.1534 or g.26658.CDS.553 or g.26658.CDS.553

11. Hydrolysis of Glycyl-L-aspartate
   Glycyl-L-aspartate + H2O <-> L-aspartate(1-) + Glycine  (cytosol)
   Genes: g.26658.CDS.1555 or g.26658.CDS.1534 or g.26658.CDS.553 or g.26658.CDS.553

12. Hydrolysis of Glycyl-L-glutamine
   Glycyl-L-glutamine + H2O <-> L-glutamine + Glycine  (cytosol)
   Genes: g.26658.CDS.1555 or g.26658.CDS.1534 or g.26658.CDS.553 or g.26658.CDS.553

13. Hydrolysis of Glycyl-L-glutamate
   Glycyl-L-glutamate + H2O <-> L-glutamate(1-) + Glycine  (cytosol)
   Genes: g.26658.CDS.1555 or g.26658.CDS.1534 or g.26658.CDS.553 or g.26658.CDS.553

14. Hydrolysis of Glycylleucine, EC 3.4.11.2
   Glycylleucine + H2O <-> Glycine + L-leucine  (cytosol)
   Genes: g.26658.CDS.1555 or g.26658.CDS.1534 or g.26658.CDS.553 or g.26658.CDS.553

15. Hydrolysis of Glycylphenylalanine, EC 3.4.11.2, 3.4.13
   Glycylphenylalanine + H2O <-> Glycine + L-phenylalanine  (cytosol)
   Genes: g.26658.CDS.1555 or g.26658.CDS.1534 or g.26658.CDS.553 or g.26658.CDS.553

16. Hydrolysis of Prolylglycine, EC 3.4.13.18
   Glycylproline + H2O <-> Glycine + L-proline  (cytosol)
   Genes: g.26658.CDS.1555 or g.26658.CDS.1534 or g.26658.CDS.553 or g.26658.CDS.553

17. Hydrolysis of Glycyl-L-tyrosine
   Glycyl-L-tyrosine + H2O <-> Glycine + L-tyrosine  (cytosol)
   Genes: g.26658.CDS.1555 or g.26658.CDS.1534 or g.26658.CDS.553 or g.26658.CDS.553

18. Gly-Cys aminopeptidase
   Gly-Cys + H2O -> L-cysteine + Glycine  (cytosol)
   Genes: g.26658.CDS.1555 or g.26658.CDS.1534 or g.26658.CDS.553 or g.26658.CDS.553